Lactobacillus reuteri strain TMW1.112 (Tjmoutinho/Lactobacillus): Glycolysis / Gluconeogenesis
Organism: Limosilactobacillus reuteri
19 reactions and 28 genes.
The model file names no subsystems; reactions are grouped by the subsystem or pathway that their identifiers have in BiGG, VMH, KEGG or MetaCyc, so a group may be only a fragment of its pathway.

1. ITP:oxaloacetate carboxy-lyase (adding ITP; phosphoenolpyruvate-forming), EC 4.1.1.32
   Oxaloacetate + ITP <-> CO2 + Phosphoenolpyruvate + IDP  (cytosol)
   Genes: 1598__SBML_DOT\SBML_DOT__peg_._622

2. ATP:pyruvate 2-O-phosphotransferase, EC 2.7.1.40
   ATP + Pyruvate <-> ADP + Phosphoenolpyruvate + H+  (cytosol)
   Genes: 1598__SBML_DOT\SBML_DOT__peg_._1029

3. 2-phospho-D-glycerate hydro-lyase (phosphoenolpyruvate-forming), EC 4.2.1.11
   2-Phospho-D-glycerate <-> H2O + Phosphoenolpyruvate  (cytosol)
   Genes: 1598__SBML_DOT\SBML_DOT__peg_._370 or 1598__SBML_DOT\SBML_DOT__peg_._2026

4. D-Glyceraldehyde-3-phosphate:NAD+ oxidoreductase(phosphorylating), EC 1.2.1.12, 1.2.1.59
   NAD + Phosphate + Glyceraldehyde3-phosphate <-> NADH + H+ + 1,3-Bisphospho-D-glycerate  (cytosol)
   Genes: 1598__SBML_DOT\SBML_DOT__peg_._367

5. ATP:3-phospho-D-glycerate 1-phosphotransferase, EC 2.7.2.3
   ATP + 3-Phosphoglycerate <-> ADP + 1,3-Bisphospho-D-glycerate  (cytosol)
   Genes: 1598__SBML_DOT\SBML_DOT__peg_._368

6. 3-phospho-D-glycerate 1,2-phosphomutase, EC 5.4.2.1, 5.4.2.4
   H+ + 1,3-Bisphospho-D-glycerate <-> DPG  (cytosol)
   Genes: 1598__SBML_DOT\SBML_DOT__peg_._353

7. GTP:oxaloacetate carboxy-lyase (adding GTP;phosphoenolpyruvate-forming), EC 4.1.1.32
   Oxaloacetate + GTP -> CO2 + GDP + Phosphoenolpyruvate  (cytosol)
   Genes: 1598__SBML_DOT\SBML_DOT__peg_._622

8. (S)-Lactate:NAD+ oxidoreductase, EC 1.1.1.27
   NAD + L-Lactate <-> NADH + Pyruvate + H+  (cytosol)
   Genes: (1598__SBML_DOT\SBML_DOT__peg_._1124 or 1598__SBML_DOT\SBML_DOT__peg_._119 or 1598__SBML_DOT\SBML_DOT__peg_._729 or 1598__SBML_DOT\SBML_DOT__peg_._995) or (1598__SBML_DOT\SBML_DOT__peg_._1124 or 1598__SBML_DOT\SBML_DOT__peg_._119 or 1598__SBML_DOT\SBML_DOT__peg_._729 or 1598__SBML_DOT\SBML_DOT__peg_._995)

9. pyruvate:thiamin diphosphate acetaldehydetransferase (decarboxylating), EC 1.2.4.1, 2.2.1.6, 4.1.1.1
   Pyruvate + TPP + H+ -> CO2 + 2-Hydroxyethyl-ThPP  (cytosol)
   Genes: 1598__SBML_DOT\SBML_DOT__peg_._60 or (1598__SBML_DOT\SBML_DOT__peg_._848 and 1598__SBML_DOT\SBML_DOT__peg_._849)

10. 2-(alpha-Hydroxyethyl)thiamine diphosphate:lipoamide, EC 1.2.4.1
   Lipoamide + 2-Hydroxyethyl-ThPP <-> TPP + S-Acetyldihydrolipoamide  (cytosol)
   Genes: 1598__SBML_DOT\SBML_DOT__peg_._848 and 1598__SBML_DOT\SBML_DOT__peg_._849

11. acetyl-CoA:enzyme N6-(dihydrolipoyl)lysine S-acetyltransferase, EC 2.3.1.12
   Acetyl-CoA + Dihydrolipoamide <-> CoA + S-Acetyldihydrolipoamide  (cytosol)
   Genes: 1598__SBML_DOT\SBML_DOT__peg_._850

12. D-glyceraldehyde-3-phosphate aldose-ketose-isomerase, EC 5.3.1.1
   Glyceraldehyde3-phosphate <-> Glycerone-phosphate  (cytosol)
   Genes: 1598__SBML_DOT\SBML_DOT__peg_._166 or 1598__SBML_DOT\SBML_DOT__peg_._369 or 1598__SBML_DOT\SBML_DOT__peg_._91

13. 2-Phospho-D-glycerate 2,3-phosphomutase, EC 5.4.2.1, 5.4.2.11, 5.4.2.12
   2-Phospho-D-glycerate <-> 3-Phosphoglycerate  (cytosol)
   Genes: 1598__SBML_DOT\SBML_DOT__peg_._261 or 1598__SBML_DOT\SBML_DOT__peg_._76

14. Ethanol:NAD+ oxidoreductase, EC 1.1.1.1, 1.1.1.71
   NAD + Ethanol <-> NADH + H+ + Acetaldehyde  (cytosol)
   Genes: (1598__SBML_DOT\SBML_DOT__peg_._1516 or 1598__SBML_DOT\SBML_DOT__peg_._1557 or 1598__SBML_DOT\SBML_DOT__peg_._1649 or 1598__SBML_DOT\SBML_DOT__peg_._293) or (1598__SBML_DOT\SBML_DOT__peg_._1516 or 1598__SBML_DOT\SBML_DOT__peg_._1557 or 1598__SBML_DOT\SBML_DOT__peg_._1649 or 1598__SBML_DOT\SBML_DOT__peg_._293)

15. alpha-D-Glucose 1-phosphate 1,6-phosphomutase, EC 5.4.2.2, 5.4.2.5
   Glucose-1-phosphate <-> D-glucose-6-phosphate  (cytosol)
   Genes: 1598__SBML_DOT\SBML_DOT__peg_._2037

16. alpha-D-Glucose 6-phosphate ketol-isomerase, EC 5.1.3.15, 5.3.1.9
   D-glucose-6-phosphate <-> beta-D-Glucose 6-phosphate  (cytosol)
   Genes: 1598__SBML_DOT\SBML_DOT__peg_._402

17. beta-D-Glucose 6-phosphate ketol-isomerase, EC 5.3.1.9
   beta-D-Glucose 6-phosphate <-> D-fructose-6-phosphate  (cytosol)
   Genes: 1598__SBML_DOT\SBML_DOT__peg_._402

18. ATP:beta-D-glucose 6-phosphotransferase, EC 2.7.1.1, 2.7.1.2
   ATP + beta-D-Glucose <-> ADP + H+ + beta-D-Glucose 6-phosphate  (cytosol)
   Genes: 1598__SBML_DOT\SBML_DOT__peg_._658

19. D-glucose 1-epimerase, EC 5.1.3.3
   D-Glucose <-> beta-D-Glucose  (cytosol)
   Genes: 1598__SBML_DOT\SBML_DOT__peg_._1564

Genes: 1598__SBML_DOT\SBML_DOT__peg_._848, 1598__SBML_DOT\SBML_DOT__peg_._849, 1598__SBML_DOT\SBML_DOT__peg_._622, 1598__SBML_DOT\SBML_DOT__peg_._1029, 1598__SBML_DOT\SBML_DOT__peg_._367, 1598__SBML_DOT\SBML_DOT__peg_._402, 1598__SBML_DOT\SBML_DOT__peg_._1124, 1598__SBML_DOT\SBML_DOT__peg_._119, 1598__SBML_DOT\SBML_DOT__peg_._729, 1598__SBML_DOT\SBML_DOT__peg_._995, 1598__SBML_DOT\SBML_DOT__peg_._166, 1598__SBML_DOT\SBML_DOT__peg_._369, 1598__SBML_DOT\SBML_DOT__peg_._91, 1598__SBML_DOT\SBML_DOT__peg_._850, 1598__SBML_DOT\SBML_DOT__peg_._658, 1598__SBML_DOT\SBML_DOT__peg_._368, 1598__SBML_DOT\SBML_DOT__peg_._261, 1598__SBML_DOT\SBML_DOT__peg_._76, 1598__SBML_DOT\SBML_DOT__peg_._1516, 1598__SBML_DOT\SBML_DOT__peg_._1557, 1598__SBML_DOT\SBML_DOT__peg_._1649, 1598__SBML_DOT\SBML_DOT__peg_._293, 1598__SBML_DOT\SBML_DOT__peg_._60, 1598__SBML_DOT\SBML_DOT__peg_._370, 1598__SBML_DOT\SBML_DOT__peg_._2026, 1598__SBML_DOT\SBML_DOT__peg_._353, 1598__SBML_DOT\SBML_DOT__peg_._2037, 1598__SBML_DOT\SBML_DOT__peg_._1564